Lactobacillus salivarius strain L21 (Tjmoutinho/Lactobacillus): D-Glutamine and D-glutamate metabolism
Organism: Ligilactobacillus salivarius
3 reactions and 3 genes.
The model file names no subsystems; reactions are grouped by the subsystem or pathway that their identifiers have in BiGG, VMH, KEGG or MetaCyc, so a group may be only a fragment of its pathway.

reaction | equation | compartment | EC | gene rule | PMID
glutamate racemase | L-Glutamate <=> D-Glutamate | cytosol | 5.1.1.3 | 1624__SBML_DOT3SBML_DOT__peg_._527 or 1624__SBML_DOT3SBML_DOT__peg_._553 | -
UDP-N-acetylmuramoyl-L-alanine:D-glutamate ligase(ADP-forming) | ATP + D-Glutamate + UDP-N-acetylmuramoyl-L-alanine => ADP + Phosphate + H+ + UDP-N-acetylmuramoyl-L-alanyl-D-glutamate | cytosol | 6.3.2.9 | 1624__SBML_DOT3SBML_DOT__peg_._775 | -
UDP-N-acetylmuramate:L-alanine ligase (ADP-forming) | ATP + L-Alanine + UDP-MurNAc => ADP + Phosphate + H+ + UDP-N-acetylmuramoyl-L-alanine | cytosol | 6.3.2.8 | - | -